Pathway: Nitrogen cycle - Corynebacterium urealyticum DSM 7111
KEGG pathway cua01310
Organism: Corynebacterium urealyticum DSM 7111 (Prokaryotes > Bacteria > Actinomycetota > Corynebacterium)
Projected from a reference pathway through KEGG orthologs, so not all of it need apply to this organism.
Class: Pathway map

Reactions:
  Nitrite => Nitric oxide. Nitric oxide + H2O + Ferricytochrome c <=> Nitrite + Ferrocytochrome c + H+ (R00783, EC 1.7.2.1). Catalysed by nitrite reductase (NO-forming): CU7111_0232.
  Nitrite => Nitric oxide. Nitric oxide + H2O + Oxidized azurin <=> Nitrite + Reduced azurin + H+ (R00785, EC 1.7.2.1). Catalysed by nitrite reductase (NO-forming): CU7111_0232.
